One subsystem of Path2Models BMID000000140785, a genome-scale metabolic model of Methylotenera mobilis (strain JLW8 / ATCC BAA-1282 / DSM 17540): 8 reactions and 14 genes.
The model assigns no subsystems; reactions are grouped by the KEGG pathway of their KEGG reaction, so a group may be only a fragment of its pathway. Arrows are two-way because the pipeline did not curate directions.

- H(+) + ADP + glycerone phosphate ⇌ ATP + glycerone in the intracellular. ATP:glycerone phosphotransferase (EC 2.7.1.29), encoded by Mmol_1375 or Mmol_1376 or MetaCyc_GHCF_1417_MONOMER or MetaCyc_GHCF_1418_MONOMER. KEGG R01011.
- H(+) + NADH(2-) + glycerone ⇌ NAD(+) + alditol in the intracellular. glycerol:NAD+ 2-oxidoreductase (EC 1.1.1.1, 1.1.1.14, 1.1.1.287, 1.1.1.6, 1.1.99.22), no gene assigned. KEGG R01034.
- H2O + D-glyceraldehyde + NAD(+) ⇌ 2 H(+) + NADH(2-) + D-glycerate in the intracellular. D-Glyceraldehyde:NAD+ oxidoreductase (EC 1.2.1.3), encoded by Mmol_0791 or MetaCyc_GHCF_818_MONOMER. KEGG R01752.
- a 1,2-diacylglycerol-3-phosphate + CoA ⇌ 1-acyl-sn-glycerol 3-phosphate + acyl-CoA in the intracellular. acyl-CoA:1-acyl-sn-glycerol-3-phosphate 2-O-acyltransferase (EC 2.3.1.51), encoded by Mmol_0488 or Mmol_1876. KEGG R02241.
- CoA + 1-acyl-sn-glycerol 3-phosphate ⇌ acyl-CoA + sn-glycerol 3-phosphate(2-) in the intracellular. acyl-CoA:sn-glycerol-3-phosphate 1-O-acyltransferase (EC 2.3.1.15), encoded by Mmol_1146 or Mmol_2067 or MetaCyc_GHCF_1180_MONOMER. KEGG R00851.
- Diglucosyl-diacylglycerol + sn-glycerol 3-phosphate(2-) ⇌ Glycerophosphoglycoglycerolipid + 1,2-diacyl-sn-glycerol in the intracellular. Phosphatidylglycerol:membrane-derived-oligosaccharide-D-glucose glycerophosphotransferase (EC 2.7.8.20), encoded by Mmol_1238. KEGG R05081.
- H(+) + a 1,2-diacylglycerol-3-phosphate + ADP ⇌ ATP + 1,2-diacyl-sn-glycerol in the intracellular. ATP:1,2-diacylglycerol 3-phosphotransferase (EC 2.7.1.107), encoded by Mmol_2199 or MetaCyc_GHCF_2254_MONOMER. KEGG R02240.
- 1,2-diacyl-sn-glycerol + phosphate ⇌ a 1,2-diacylglycerol-3-phosphate + H2O in the intracellular. 1,2-diacyl-sn-glycerol 3-phosphate phosphohydrolase (EC 3.1.3.4, 3.1.3.81), encoded by Mmol_2199. KEGG R02239.

Genes: Mmol_0488, Mmol_1876, Mmol_1146, Mmol_2067, MetaCyc_GHCF_1180_MONOMER, Mmol_1375, Mmol_1376, MetaCyc_GHCF_1417_MONOMER, MetaCyc_GHCF_1418_MONOMER, Mmol_0791, MetaCyc_GHCF_818_MONOMER, Mmol_1238, Mmol_2199, MetaCyc_GHCF_2254_MONOMER

Subsystem: Glycerolipid metabolism